A KEGG organism pathway
Organism: Lactobacillus johnsonii FI9785 (Prokaryotes > Bacteria > Bacilli > Lactobacillus)
The steps and any description are KEGG's general ones. This genome's genes are matched to them by orthology.

Reaction sequence 1
Step 1: D-Fructose 6-phosphate => D-Glucosamine 6-phosphate. L-Glutamine + D-Fructose 6-phosphate <=> L-Glutamate + D-Glucosamine 6-phosphate (R00768, EC 2.6.1.16). Catalysed by glutamine---fructose-6-phosphate transaminase (isomerizing): glmS (FI9785_684).
Step 2: D-Glucosamine 6-phosphate <=> alpha-D-Glucosamine 1-phosphate. alpha-D-Glucosamine 1-phosphate <=> D-Glucosamine 6-phosphate (R02060, EC 5.4.2.10). Catalysed by phosphoglucosamine mutase: glmM (FI9785_1314).
Step 3: alpha-D-Glucosamine 1-phosphate => N-Acetyl-alpha-D-glucosamine 1-phosphate. Acetyl-CoA + alpha-D-Glucosamine 1-phosphate <=> CoA + N-Acetyl-alpha-D-glucosamine 1-phosphate (R05332, EC 2.3.1.157). Catalysed by bifunctional UDP-N-acetylglucosamine pyrophosphorylase / glucosamine-1-phosphate N-acetyltransferase: glmU (FI9785_284).
Step 4: N-Acetyl-alpha-D-glucosamine 1-phosphate => UDP-N-acetyl-alpha-D-glucosamine. UTP + N-Acetyl-alpha-D-glucosamine 1-phosphate <=> Diphosphate + UDP-N-acetyl-alpha-D-glucosamine (R00416, EC 2.7.7.23). Catalysed by bifunctional UDP-N-acetylglucosamine pyrophosphorylase / glucosamine-1-phosphate N-acetyltransferase: glmU.
Step 5: UDP-N-acetyl-alpha-D-glucosamine => UDP-N-acetyl-3-(1-carboxyvinyl)-D-glucosamine. Phosphoenolpyruvate + UDP-N-acetyl-alpha-D-glucosamine <=> UDP-N-acetyl-3-(1-carboxyvinyl)-D-glucosamine + Orthophosphate (R00660, EC 2.5.1.7). Catalysed by UDP-N-acetylglucosamine 1-carboxyvinyltransferase: murA (FI9785_300).
Step 6: UDP-N-acetyl-3-(1-carboxyvinyl)-D-glucosamine => UDP-N-acetylmuramate. UDP-N-acetylmuramate + NAD+ <=> UDP-N-acetyl-3-(1-carboxyvinyl)-D-glucosamine + NADH + H+ (R03191, EC 1.3.1.98). Catalysed by UDP-N-acetylmuramate dehydrogenase: murB (FI9785_1321). Alternatively: UDP-N-acetylmuramate + NADP+ <=> UDP-N-acetyl-3-(1-carboxyvinyl)-D-glucosamine + NADPH + H+ (R03192, EC 1.3.1.98). Catalysed by UDP-N-acetylmuramate dehydrogenase: murB.

Reaction sequence 2
Step 1: alpha-D-Galactose => alpha-D-Galactose 1-phosphate. ATP + alpha-D-Galactose <=> ADP + alpha-D-Galactose 1-phosphate (R01092, EC 2.7.1.6). Catalysed by galactokinase: galK (FI9785_1349).
Step 2: alpha-D-Galactose 1-phosphate <=> UDP-alpha-D-galactose. UDP-glucose + alpha-D-Galactose 1-phosphate <=> D-Glucose 1-phosphate + UDP-alpha-D-galactose (R00955, EC 2.7.7.12). Catalysed by UDPglucose--hexose-1-phosphate uridylyltransferase: galT (FI9785_1348).

Reaction sequence 3
Step 1: UDP-glucose <=> UDP-alpha-D-galactose (R00291, EC 5.1.3.2). Catalysed by UDP-glucose 4-epimerase: galE (FI9785_1542).
Step 2: UDP-alpha-D-galactose <=> UDP-alpha-D-galactofuranose (R00505, EC 5.4.99.9). Catalysed by UDP-galactopyranose mutase: glf (FI9785_1172).

Reaction sequence 4 (genes listed for only part of it)
Step 1: alpha-D-Glucose => alpha-D-Glucose 6-phosphate. Reaction R01786 or R02189. No gene is listed for this step.
Step 2: alpha-D-Glucose 6-phosphate <=> D-Glucose 1-phosphate. D-Glucose 1-phosphate <=> alpha-D-Glucose 6-phosphate (R00959, EC 5.4.2.2). Catalysed by phosphoglucomutase: pgm (FI9785_1346).
Step 3: D-Glucose 1-phosphate <=> UDP-glucose. UTP + D-Glucose 1-phosphate <=> Diphosphate + UDP-glucose (R00289, EC 2.7.7.9). Catalysed by UTP--glucose-1-phosphate uridylyltransferase: galU (FI9785_672).

Further reactions
* D-Fructose 6-phosphate <=> D-Mannose 6-phosphate. D-Mannose 6-phosphate <=> D-Fructose 6-phosphate (R00772, EC 5.3.1.8). Catalysed by mannose-6-phosphate isomerase: manA (FI9785_1292).
* D-Glucosamine 6-phosphate => D-Fructose 6-phosphate. D-Glucosamine 6-phosphate + H2O <=> D-Fructose 6-phosphate + Ammonia (R00765, EC 3.5.99.6). Catalysed by glucosamine-6-phosphate deaminase: nagB (FI9785_1778).
* UDP-N-acetyl-alpha-D-glucosamine <=> UDP-N-acetyl-D-mannosamine (R00420, EC 5.1.3.14). Catalysed by UDP-N-acetylglucosamine 2-epimerase (non-hydrolysing): wecB (FI9785_667).
* N-Acetyl-D-mannosamine 6-phosphate <=> N-Acetyl-D-glucosamine 6-phosphate. N-Acetyl-D-glucosamine 6-phosphate <=> N-Acetyl-D-mannosamine 6-phosphate (R02087, EC 5.1.3.9). Catalysed by N-acylglucosamine-6-phosphate 2-epimerase: FI9785_1616.
* N-Acetyl-D-glucosamine 6-phosphate => D-Glucosamine 6-phosphate. N-Acetyl-D-glucosamine 6-phosphate + H2O <=> D-Glucosamine 6-phosphate + Acetate (R02059, EC 3.5.1.25). Catalysed by N-acetylglucosamine-6-phosphate deacetylase: nagA (FI9785_184).
* N-Acetylmuramic acid 6-phosphate <=> N-Acetyl-D-glucosamine 6-phosphate. (R)-Lactate + N-Acetyl-D-glucosamine 6-phosphate <=> N-Acetylmuramic acid 6-phosphate + H2O (R08555, EC 4.2.1.126). Catalysed by N-acetylmuramic acid 6-phosphate etherase: murQ (FI9785_1775).
* alpha-D-Glucose 6-phosphate <=> beta-D-Fructose 6-phosphate (R02740, EC 5.3.1.9). Catalysed by glucose-6-phosphate isomerase: pgi (FI9785_1286).
* alpha-D-Glucose 6-phosphate <=> D-Fructose 6-phosphate (R13199, EC 5.3.1.9). Catalysed by glucose-6-phosphate isomerase: pgi.
* UDP-L-arabinose <=> UDP-L-arabinofuranose (R09009, EC 5.4.99.9). Catalysed by UDP-galactopyranose mutase: glf.
* D-Mannose => D-Mannose 6-phosphate. Protein N(pi)-phospho-L-histidine + D-Mannose <=> Protein histidine + D-Mannose 6-phosphate (R02630, EC 2.7.1.191). Catalysed by mannose PTS system EIIA component: FI9785_188; mannose PTS system EIIAB component: FI9785_1601, manL (FI9785_1723); mannose PTS system EIIC component: FI9785_1600, manM (FI9785_1722), FI9785_186; mannose PTS system EIID component: FI9785_1599, manN (FI9785_1721), FI9785_187.
* D-Fructose => D-Fructose 6-phosphate. ATP + D-Fructose <=> ADP + D-Fructose 6-phosphate (R00760, EC 2.7.1.4). Catalysed by fructokinase: scrK (FI9785_76).

This pathway is Amino sugar and nucleotide sugar metabolism - Lactobacillus johnsonii FI9785.
KEGG pathway ljf00520
Class: Metabolism > Glycan biosynthesis and metabolism

Modules complete in this genome
* UDP-Gal biosynthesis, Gal => UDP-Gal (M00554)
* UDP-GlcNAc biosynthesis, prokaryotes, Fru-6P => UDP-GlcNAc (M00909)
* UDP-MurNAc biosynthesis, Fru-6P => UDP-MurNAc (M00995)
* UDP-Galf biosynthesis, UDP-Glc => UDP-Galf (M01004)
